Glycolysis / Gluconeogenesis in an organism or community that the file does not name
Subsystem of CP050291 (sDiegoMart/coralme), a genome-scale metabolic model of an organism or community that the file does not name. It holds 14 reactions and 15 genes.
The model file names no subsystems; reactions are grouped by the subsystem or pathway that their identifiers have in BiGG, VMH, KEGG or MetaCyc, so a group may be only a fragment of its pathway.

1. Enolase (ENO), EC 4.2.1.11
   D-Glycerate 2-phosphate ⇌ H2O + Phosphoenolpyruvate  (cytosol)
   Genes: G_PA14_17320

2. Pyruvate kinase (PYK), EC 2.7.1.40
   ADP + H+ + Phosphoenolpyruvate → ATP + Pyruvate  (cytosol)
   Genes: G_PA14_45050 or G_PA14_56240

3. Phosphoenolpyruvate synthase (PPS), EC 2.7.9.2
   ATP + H2O + Pyruvate → Phosphate + 2 H+ + AMP + Phosphoenolpyruvate  (cytosol)
   Genes: G_PA14_41670

4. Fructose-bisphosphate aldolase (FBA), EC 4.1.2.13
   D-Fructose 1,6-bisphosphate ⇌ Dihydroxyacetone phosphate + Glyceraldehyde 3-phosphate  (cytosol)
   Genes: G_PA14_07230

5. Triose-phosphate isomerase (TPI), EC 5.3.1.1
   Dihydroxyacetone phosphate ⇌ Glyceraldehyde 3-phosphate  (cytosol)
   Genes: G_PA14_62830

6. Glyceraldehyde-3-phosphate dehydrogenase (GAPD), EC 1.2.1.12, 1.2.1.59
   Phosphate + NAD+ + Glyceraldehyde 3-phosphate ⇌ H+ + NADH + 3-Phospho-D-glyceroyl phosphate  (cytosol)
   Genes: G_PA14_22890 or G_PA14_25250

7. Phosphoglycerate kinase (PGK), EC 2.7.2.3
   ATP + 3-Phospho-D-glycerate ⇌ ADP + 3-Phospho-D-glyceroyl phosphate  (cytosol)
   Genes: G_PA14_07190

8. D-glyceraldehyde 3-phosphate:NADP+ oxidoreductase (rxn00779), EC 1.2.1.9, 1.2.1.12
   H2O + NADP+ + Glyceraldehyde 3-phosphate → 2 H+ + NADPH + 3-Phospho-D-glycerate  (cytosol)
   Genes: G_PA14_34600 or G_PA14_25250

9. Phosphoglycerate mutase (PGM), EC 5.4.2.1, 5.4.2.11, 5.4.2.12
   D-Glycerate 2-phosphate ⇌ 3-Phospho-D-glycerate  (cytosol)
   Genes: G_PA14_67770

10. Fructose-bisphosphatase (FBP), EC 3.1.3.11
   H2O + D-Fructose 1,6-bisphosphate → Phosphate + D-Fructose 6-phosphate  (cytosol)
   Genes: G_PA14_67490

11. Glucose-6-phosphate isomerase (PGI), EC 5.3.1.9
   D-Glucose 6-phosphate ⇌ D-Fructose 6-phosphate  (cytosol)
   Genes: G_PA14_62620

12. Glycogen phosphorylase (GLCP), EC 2.4.1.1
   Phosphate + Glycogen → D-Glucose 1-phosphate  (cytosol)
   Genes: G_PA14_36840

13. Glucose-1-phosphate adenylyltransferase (GLGC), EC 2.7.7.27
   ATP + H+ + D-Glucose 1-phosphate → Diphosphate + ADPglucose  (cytosol)

14. Glycogen synthase (ADPGlc) (GLCS1), EC 2.4.1.21
   ADPglucose → ADP + H+ + Glycogen  (cytosol)
   Genes: G_PA14_36570